# Biosynthesis of secondary metabolites - Lacinutrix venerupis (part 1 of 2)
KEGG pathway lvn01110
Organism: Lacinutrix venerupis (Prokaryotes > Bacteria > Bacteroidota > Lacinutrix)
The steps and any description are KEGG's general ones. This genome's genes are matched to them by orthology.
Class: Pathway map

Valine/isoleucine biosynthesis, pyruvate => valine / 2-oxobutanoate => isoleucine (module M00019, complete in this genome):
1. Pyruvate <=> (S)-2-Acetolactate. (S)-2-Acetolactate + CO2 <=> 2 Pyruvate (R00226, EC 2.2.1.6). Catalysed by acetolactate synthase I/II/III large subunit: BWR22_13660; acetolactate synthase I/III small subunit: BWR22_13655.
2. (S)-2-Acetolactate <=> 3-Hydroxy-3-methyl-2-oxobutanoic acid (R05071, EC 1.1.1.86). Catalysed by ketol-acid reductoisomerase: BWR22_13650.
3. 3-Hydroxy-3-methyl-2-oxobutanoic acid <=> (R)-2,3-Dihydroxy-3-methylbutanoate. (R)-2,3-Dihydroxy-3-methylbutanoate + NADP+ <=> 3-Hydroxy-3-methyl-2-oxobutanoic acid + NADPH + H+ (R04440, EC 1.1.1.86). Catalysed by ketol-acid reductoisomerase: BWR22_13650.
  Alternative to steps 2-3: (S)-2-Acetolactate => (R)-2,3-Dihydroxy-3-methylbutanoate. (R)-2,3-Dihydroxy-3-methylbutanoate + NADP+ <=> (S)-2-Acetolactate + NADPH + H+ (R04439, EC 1.1.1.86). Catalysed by ketol-acid reductoisomerase: BWR22_13650.
4. (R)-2,3-Dihydroxy-3-methylbutanoate <=> 3-Methyl-2-oxobutanoic acid. (R)-2,3-Dihydroxy-3-methylbutanoate <=> 3-Methyl-2-oxobutanoic acid + H2O (R04441, EC 4.2.1.9). Catalysed by dihydroxy-acid dehydratase: BWR22_13665.
5. 3-Methyl-2-oxobutanoic acid <=> L-Valine. L-Valine + 2-Oxoglutarate <=> 3-Methyl-2-oxobutanoic acid + L-Glutamate (R01214, EC 2.6.1.42). Catalysed by branched-chain amino acid aminotransferase: BWR22_03610, BWR22_04865, BWR22_09575.
6. New starting compound: 2-Oxobutanoate <=> (S)-2-Aceto-2-hydroxybutanoate. Pyruvate + 2-Oxobutanoate <=> (S)-2-Aceto-2-hydroxybutanoate + CO2 (R08648, EC 2.2.1.6). Catalysed by acetolactate synthase I/II/III large subunit: BWR22_13660; acetolactate synthase I/III small subunit: BWR22_13655.
7. (S)-2-Aceto-2-hydroxybutanoate <=> (R)-3-Hydroxy-3-methyl-2-oxopentanoate (R05069, EC 1.1.1.86). Catalysed by ketol-acid reductoisomerase: BWR22_13650.
8. (R)-3-Hydroxy-3-methyl-2-oxopentanoate <=> (R)-2,3-Dihydroxy-3-methylpentanoate. (R)-2,3-Dihydroxy-3-methylpentanoate + NADP+ <=> (R)-3-Hydroxy-3-methyl-2-oxopentanoate + NADPH + H+ (R05068, EC 1.1.1.86). Catalysed by ketol-acid reductoisomerase: BWR22_13650.
9. (R)-2,3-Dihydroxy-3-methylpentanoate <=> (S)-3-Methyl-2-oxopentanoic acid. (R)-2,3-Dihydroxy-3-methylpentanoate <=> (S)-3-Methyl-2-oxopentanoic acid + H2O (R05070, EC 4.2.1.9). Catalysed by dihydroxy-acid dehydratase: BWR22_13665.
10. (S)-3-Methyl-2-oxopentanoic acid <=> L-Isoleucine. L-Isoleucine + 2-Oxoglutarate <=> (S)-3-Methyl-2-oxopentanoic acid + L-Glutamate (R02199, EC 2.6.1.42). Catalysed by branched-chain amino acid aminotransferase: BWR22_03610, BWR22_04865, BWR22_09575.

Histidine biosynthesis, PRPP => histidine (module M00026, complete in this genome):
1. 5-Phospho-alpha-D-ribose 1-diphosphate <=> 1-(5-Phospho-D-ribosyl)-ATP. 1-(5-Phospho-D-ribosyl)-ATP + Diphosphate <=> ATP + 5-Phospho-alpha-D-ribose 1-diphosphate (R01071, EC 2.4.2.17). Catalysed by ATP phosphoribosyltransferase: BWR22_08040.
2. 1-(5-Phospho-D-ribosyl)-ATP <=> Phosphoribosyl-AMP. 1-(5-Phospho-D-ribosyl)-ATP + H2O <=> Phosphoribosyl-AMP + Diphosphate (R04035, EC 3.6.1.31). Catalysed by phosphoribosyl-AMP cyclohydrolase / phosphoribosyl-ATP pyrophosphohydrolase: BWR22_08075.
3. Phosphoribosyl-AMP <=> 5-(5-Phospho-D-ribosylaminoformimino)-1-(5-phosphoribosyl)-imidazole-4-carboxamide. Phosphoribosyl-AMP + H2O <=> 5-(5-Phospho-D-ribosylaminoformimino)-1-(5-phosphoribosyl)-imidazole-4-carboxamide (R04037, EC 3.5.4.19). Catalysed by phosphoribosyl-AMP cyclohydrolase / phosphoribosyl-ATP pyrophosphohydrolase: BWR22_08075.
4. 5-(5-Phospho-D-ribosylaminoformimino)-1-(5-phosphoribosyl)-imidazole-4-carboxamide <=> N-(5'-Phospho-D-1'-ribulosylformimino)-5-amino-1-(5''-phospho-D-ribosyl)-4-imidazolecarboxamide (R04640, EC 5.3.1.16). Catalysed by phosphoribosylformimino-5-aminoimidazole carboxamide ribotide isomerase: BWR22_08065.
5. N-(5'-Phospho-D-1'-ribulosylformimino)-5-amino-1-(5''-phospho-D-ribosyl)-4-imidazolecarboxamide <=> D-erythro-1-(Imidazol-4-yl)glycerol 3-phosphate. N-(5'-Phospho-D-1'-ribulosylformimino)-5-amino-1-(5''-phospho-D-ribosyl)-4-imidazolecarboxamide + L-Glutamine <=> D-erythro-1-(Imidazol-4-yl)glycerol 3-phosphate + 1-(5'-Phosphoribosyl)-5-amino-4-imidazolecarboxamide + L-Glutamate (R04558, EC 4.3.2.10). Catalysed by imidazole glycerol-phosphate synthase subunit HisF: BWR22_08070; imidazole glycerol-phosphate synthase subunit HisH: BWR22_08060.
6. D-erythro-1-(Imidazol-4-yl)glycerol 3-phosphate <=> 3-(Imidazol-4-yl)-2-oxopropyl phosphate. D-erythro-1-(Imidazol-4-yl)glycerol 3-phosphate <=> 3-(Imidazol-4-yl)-2-oxopropyl phosphate + H2O (R03457, EC 4.2.1.19). Catalysed by imidazoleglycerol-phosphate dehydratase / histidinol-phosphatase: BWR22_08055.
7. 3-(Imidazol-4-yl)-2-oxopropyl phosphate <=> L-Histidinol phosphate. L-Histidinol phosphate + 2-Oxoglutarate <=> 3-(Imidazol-4-yl)-2-oxopropyl phosphate + L-Glutamate (R03243, EC 2.6.1.9). Catalysed by histidinol-phosphate aminotransferase: BWR22_08050.
8. L-Histidinol phosphate <=> L-Histidinol. L-Histidinol phosphate + H2O <=> L-Histidinol + Orthophosphate (R03013, EC 3.1.3.15). Catalysed by imidazoleglycerol-phosphate dehydratase / histidinol-phosphatase: BWR22_08055.
9. L-Histidinol <=> L-Histidinal. L-Histidinol + NAD+ <=> L-Histidinal + NADH + H+ (R03012, EC 1.1.1.23). Catalysed by histidinol dehydrogenase: BWR22_08045.
10. L-Histidinal <=> L-Histidine. L-Histidinal + H2O + NAD+ <=> L-Histidine + NADH + H+ (R01163, EC 1.1.1.23). Catalysed by histidinol dehydrogenase: BWR22_08045.

Heme biosynthesis, plants and bacteria, glutamate => heme (module M00121, complete in this genome):
1. L-Glutamate <=> L-Glutamyl-tRNA(Glu). tRNA(Glu) + L-Glutamate + ATP <=> L-Glutamyl-tRNA(Glu) + Diphosphate + AMP (R05578, EC 6.1.1.17). Catalysed by glutamyl-tRNA synthetase: BWR22_00935.
2. L-Glutamyl-tRNA(Glu) <=> (S)-4-Amino-5-oxopentanoate. L-Glutamyl-tRNA(Glu) + NADPH + H+ <=> (S)-4-Amino-5-oxopentanoate + tRNA(Glu) + NADP+ (R04109, EC 1.2.1.70). Catalysed by glutamyl-tRNA reductase: BWR22_01340.
3. (S)-4-Amino-5-oxopentanoate <=> 5-Aminolevulinate. 5-Aminolevulinate <=> (S)-4-Amino-5-oxopentanoate (R02272, EC 5.4.3.8). Catalysed by glutamate-1-semialdehyde 2,1-aminomutase: BWR22_04175.
4. 5-Aminolevulinate <=> Porphobilinogen. 2 5-Aminolevulinate <=> Porphobilinogen + 2 H2O (R00036, EC 4.2.1.24). Catalysed by porphobilinogen synthase: BWR22_01300.
5. Porphobilinogen <=> Hydroxymethylbilane. 4 Porphobilinogen + H2O <=> Hydroxymethylbilane + 4 Ammonia (R00084, EC 2.5.1.61). Catalysed by hydroxymethylbilane synthase: BWR22_01335.
6. Hydroxymethylbilane <=> Uroporphyrinogen III. Hydroxymethylbilane <=> Uroporphyrinogen III + H2O (R03165, EC 4.2.1.75). Catalysed by uroporphyrinogen-III synthase: BWR22_02665.
7. Uroporphyrinogen III <=> Coproporphyrinogen III. Uroporphyrinogen III <=> Coproporphyrinogen III + 4 CO2 (R03197, EC 4.1.1.37). Catalysed by uroporphyrinogen decarboxylase: BWR22_01330.
8. Coproporphyrinogen III <=> Protoporphyrinogen IX. Coproporphyrinogen III + Oxygen <=> Protoporphyrinogen IX + 2 CO2 + 2 H2O (R03220, EC 1.3.3.3). Catalysed by coproporphyrinogen III oxidase: BWR22_01315. Alternatively: Coproporphyrinogen III + 2 S-Adenosyl-L-methionine <=> Protoporphyrinogen IX + 2 CO2 + 2 L-Methionine + 2 5'-Deoxyadenosine (R06895, EC 1.3.98.3). Catalysed by oxygen-independent coproporphyrinogen III oxidase: BWR22_09330.
9. Protoporphyrinogen IX => Protoporphyrin. Protoporphyrinogen IX + 3 Acceptor <=> Protoporphyrin + 3 Reduced acceptor (R12605, EC 1.3.99.-). Catalysed by protoporphyrinogen IX oxidase: BWR22_01360.
10. Protoporphyrin <=> Heme. Protoporphyrin + Fe2+ <=> Heme + 2 H+ (R00310, EC 4.98.1.1). Catalysed by protoporphyrin/coproporphyrin ferrochelatase: BWR22_01355.

Lysine biosynthesis, DAP aminotransferase pathway, aspartate => lysine (module M00527, complete in this genome):
1. L-Aspartate <=> 4-Phospho-L-aspartate. ATP + L-Aspartate <=> ADP + 4-Phospho-L-aspartate (R00480, EC 2.7.2.4). Catalysed by aspartate kinase: BWR22_00155, BWR22_02325; bifunctional aspartokinase / homoserine dehydrogenase 1: BWR22_06670, BWR22_12600.
2. 4-Phospho-L-aspartate <=> L-Aspartate 4-semialdehyde. L-Aspartate 4-semialdehyde + Orthophosphate + NADP+ <=> 4-Phospho-L-aspartate + NADPH + H+ (R02291, EC 1.2.1.11). Catalysed by aspartate-semialdehyde dehydrogenase: BWR22_01195.
3. L-Aspartate 4-semialdehyde <=> (2S,4S)-4-Hydroxy-2,3,4,5-tetrahydrodipicolinate. L-Aspartate 4-semialdehyde + Pyruvate <=> (2S,4S)-4-Hydroxy-2,3,4,5-tetrahydrodipicolinate + H2O (R10147, EC 4.3.3.7). Catalysed by 4-hydroxy-tetrahydrodipicolinate synthase: BWR22_10095.
4. (2S,4S)-4-Hydroxy-2,3,4,5-tetrahydrodipicolinate <=> 2,3,4,5-Tetrahydrodipicolinate. 2,3,4,5-Tetrahydrodipicolinate + NAD+ + H2O <=> (2S,4S)-4-Hydroxy-2,3,4,5-tetrahydrodipicolinate + NADH + H+ (R04198, EC 1.17.1.8). Catalysed by 4-hydroxy-tetrahydrodipicolinate reductase: BWR22_10825. Alternatively: 2,3,4,5-Tetrahydrodipicolinate + NADP+ + H2O <=> (2S,4S)-4-Hydroxy-2,3,4,5-tetrahydrodipicolinate + NADPH + H+ (R04199, EC 1.17.1.8). Catalysed by 4-hydroxy-tetrahydrodipicolinate reductase: BWR22_10825.
5. 2,3,4,5-Tetrahydrodipicolinate <=> LL-2,6-Diaminoheptanedioate. LL-2,6-Diaminoheptanedioate + 2-Oxoglutarate <=> 2,3,4,5-Tetrahydrodipicolinate + L-Glutamate + H2O (R07613, EC 2.6.1.83). Catalysed by LL-diaminopimelate aminotransferase: BWR22_12485.
6. LL-2,6-Diaminoheptanedioate <=> meso-2,6-Diaminoheptanedioate (R02735, EC 5.1.1.7). Catalysed by diaminopimelate epimerase: BWR22_10215.
7. meso-2,6-Diaminoheptanedioate <=> L-Lysine. meso-2,6-Diaminoheptanedioate <=> L-Lysine + CO2 (R00451, EC 4.1.1.20). Catalysed by diaminopimelate decarboxylase: BWR22_11215.

Tryptophan biosynthesis, chorismate => tryptophan (module M00023, complete in this genome):
1. Chorismate <=> Anthranilate. Chorismate + Ammonia <=> Anthranilate + Pyruvate + H2O (R00985, EC 4.1.3.27). Catalysed by anthranilate synthase component I: BWR22_11910; anthranilate synthase component II: BWR22_11915. Alternatively: Chorismate + L-Glutamine <=> Anthranilate + Pyruvate + L-Glutamate (R00986, EC 4.1.3.27). Catalysed by anthranilate synthase component I: BWR22_11910; anthranilate synthase component II: BWR22_11915.
2. Anthranilate <=> N-(5-Phospho-D-ribosyl)anthranilate. N-(5-Phospho-D-ribosyl)anthranilate + Diphosphate <=> Anthranilate + 5-Phospho-alpha-D-ribose 1-diphosphate (R01073, EC 2.4.2.18). Catalysed by anthranilate phosphoribosyltransferase: BWR22_11920.
3. N-(5-Phospho-D-ribosyl)anthranilate <=> 1-(2-Carboxyphenylamino)-1-deoxy-D-ribulose 5-phosphate (R03509, EC 5.3.1.24). Catalysed by phosphoribosylanthranilate isomerase: BWR22_11930.
4. 1-(2-Carboxyphenylamino)-1-deoxy-D-ribulose 5-phosphate <=> Indoleglycerol phosphate. 1-(2-Carboxyphenylamino)-1-deoxy-D-ribulose 5-phosphate <=> Indoleglycerol phosphate + CO2 + H2O (R03508, EC 4.1.1.48). Catalysed by indole-3-glycerol phosphate synthase: BWR22_11925.
5. Indoleglycerol phosphate <=> L-Tryptophan. L-Serine + Indoleglycerol phosphate <=> L-Tryptophan + D-Glyceraldehyde 3-phosphate + H2O (R02722, EC 4.2.1.20). Catalysed by tryptophan synthase alpha chain: BWR22_11940; tryptophan synthase beta chain: BWR22_11935.

Threonine biosynthesis, aspartate => homoserine => threonine (module M00018, complete in this genome):
1. L-Aspartate <=> 4-Phospho-L-aspartate. Reaction R00480 (BWR22_00155, BWR22_02325, BWR22_06670, BWR22_12600), as in step 1 of module M00527.
2. 4-Phospho-L-aspartate <=> L-Aspartate 4-semialdehyde. Reaction R02291 (BWR22_01195), as in step 2 of module M00527.
3. L-Aspartate 4-semialdehyde <=> L-Homoserine. L-Homoserine + NAD+ <=> L-Aspartate 4-semialdehyde + NADH + H+ (R01773, EC 1.1.1.3). Catalysed by bifunctional aspartokinase / homoserine dehydrogenase 1: BWR22_06670, BWR22_12600. Alternatively: L-Homoserine + NADP+ <=> L-Aspartate 4-semialdehyde + NADPH + H+ (R01775, EC 1.1.1.3). Catalysed by bifunctional aspartokinase / homoserine dehydrogenase 1: BWR22_06670, BWR22_12600.
4. L-Homoserine <=> O-Phospho-L-homoserine. ATP + L-Homoserine <=> ADP + O-Phospho-L-homoserine (R01771, EC 2.7.1.39). Catalysed by homoserine kinase: BWR22_06665.
5. O-Phospho-L-homoserine <=> L-Threonine. O-Phospho-L-homoserine + H2O <=> L-Threonine + Orthophosphate (R01466, EC 4.2.3.1). Catalysed by threonine synthase: BWR22_06660.

Lycopene biosynthesis, geranylgeranyl-PP => lycopene (module M00097, complete in this genome):
1. Geranylgeranyl diphosphate <=> Prephytoene diphosphate. 2 Geranylgeranyl diphosphate <=> Diphosphate + Prephytoene diphosphate (R02065, EC 2.5.1.32). Catalysed by 15-cis-phytoene synthase: BWR22_09835.
2. Prephytoene diphosphate <=> 15-cis-Phytoene. Prephytoene diphosphate <=> Diphosphate + 15-cis-Phytoene (R04218, EC 2.5.1.32). Catalysed by 15-cis-phytoene synthase: BWR22_09835.
3. 15-cis-Phytoene <=> 15,9'-dicis-Phytofluene. Reaction R09653. No gene is listed for this step.
4. 15,9'-dicis-Phytofluene <=> 9,15,9'-tricis-zeta-Carotene. Reaction R09654. No gene is listed for this step.
5. 9,15,9'-tricis-zeta-Carotene <=> 9,9'-dicis-zeta-Carotene. Reaction R09655. No gene is listed for this step.
6. 9,9'-dicis-zeta-Carotene <=> 7,9,9'-tricis-Neurosporene. Reaction R09656. No gene is listed for this step.
7. 7,9,9'-tricis-Neurosporene <=> 7,9,7',9'-tetracis-Lycopene. Reaction R09658. No gene is listed for this step.
8. 7,9,7',9'-tetracis-Lycopene <=> Lycopene. Reaction R07512. No gene is listed for this step.
9. From the product of step 2: 15-cis-Phytoene <=> all-trans-Phytofluene. 15-cis-Phytoene + Acceptor <=> all-trans-Phytofluene + Reduced acceptor (R09692, EC 1.3.99.28, 1.3.99.29, 1.3.99.31). Catalysed by phytoene desaturase: BWR22_09830.
10. all-trans-Phytofluene <=> all-trans-zeta-Carotene. all-trans-Phytofluene + Acceptor <=> all-trans-zeta-Carotene + Reduced acceptor (R04787, EC 1.3.99.28, 1.3.99.29, 1.3.99.31). Catalysed by phytoene desaturase: BWR22_09830.
11. all-trans-zeta-Carotene <=> all-trans-Neurosporene. all-trans-zeta-Carotene + Reduced acceptor + Oxygen <=> all-trans-Neurosporene + 2 H2O + Acceptor (R04798, EC 1.3.99.26, 1.3.99.28, 1.3.99.31). Catalysed by phytoene desaturase: BWR22_09830.
12. all-trans-Neurosporene <=> Lycopene. all-trans-Neurosporene + Reduced acceptor + Oxygen <=> Lycopene + Acceptor + 2 H2O (R04800, EC 1.3.99.26, 1.3.99.31). Catalysed by phytoene desaturase: BWR22_09830.

Leucine biosynthesis, 2-oxoisovalerate => 2-oxoisocaproate (module M00432, complete in this genome):
1. 3-Methyl-2-oxobutanoic acid + Acetyl-CoA <=> alpha-Isopropylmalate. alpha-Isopropylmalate + CoA <=> Acetyl-CoA + 3-Methyl-2-oxobutanoic acid + H2O (R01213, EC 2.3.3.13). Catalysed by 2-isopropylmalate synthase: BWR22_13545.
2. alpha-Isopropylmalate <=> (2R,3S)-3-Isopropylmalate. alpha-Isopropylmalate <=> 2-Isopropylmaleate + H2O (R03968, EC 4.2.1.33). Catalysed by 3-isopropylmalate/(R)-2-methylmalate dehydratase large subunit: BWR22_13550; 3-isopropylmalate/(R)-2-methylmalate dehydratase small subunit: BWR22_13555. Then: (2R,3S)-3-Isopropylmalate <=> 2-Isopropylmaleate + H2O (R04001, EC 4.2.1.33). Catalysed by 3-isopropylmalate/(R)-2-methylmalate dehydratase large subunit: BWR22_13550; 3-isopropylmalate/(R)-2-methylmalate dehydratase small subunit: BWR22_13555.
3. (2R,3S)-3-Isopropylmalate => 4-Methyl-2-oxopentanoate. (2R,3S)-3-Isopropylmalate + NAD+ <=> (2S)-2-Isopropyl-3-oxosuccinate + NADH + H+ (R04426, EC 1.1.1.85). Catalysed by 3-isopropylmalate dehydrogenase: BWR22_13560. Then: 4-Methyl-2-oxopentanoate + CO2 <=> (2S)-2-Isopropyl-3-oxosuccinate (R01652). Non-enzymatic.

dTDP-L-Rha biosynthesis, Glc-1P => dTDP-L-Rha (module M00793, complete in this genome):
1. D-Glucose 1-phosphate <=> dTDP-glucose. dTTP + D-Glucose 1-phosphate <=> Diphosphate + dTDP-glucose (R02328, EC 2.7.7.24). Catalysed by glucose-1-phosphate thymidylyltransferase: BWR22_00600, BWR22_00840.
2. dTDP-glucose <=> dTDP-4-oxo-6-deoxy-D-glucose. dTDP-glucose <=> dTDP-4-oxo-6-deoxy-D-glucose + H2O (R06513, EC 4.2.1.46). Catalysed by dTDP-glucose 4,6-dehydratase: BWR22_00730, BWR22_00845.
3. dTDP-4-oxo-6-deoxy-D-glucose <=> dTDP-4-dehydro-beta-L-rhamnose (R06514, EC 5.1.3.13). Catalysed by dTDP-4-dehydrorhamnose 3,5-epimerase: BWR22_00835.
4. dTDP-4-dehydro-beta-L-rhamnose <=> dTDP-L-rhamnose. dTDP-L-rhamnose + NADP+ <=> dTDP-4-dehydro-beta-L-rhamnose + NADPH + H+ (R02777, EC 1.1.1.133). Catalysed by dTDP-4-dehydrorhamnose reductase: BWR22_00830.

Zeaxanthin biosynthesis, lycopene => beta-carotene => zeaxanthin (module M01045, complete in this genome):
1. Lycopene <=> gamma-Carotene (R05341, EC 5.5.1.19). Catalysed by lycopene beta-cyclase: BWR22_09845.
2. gamma-Carotene <=> beta-Carotene (R03824, EC 5.5.1.19). Catalysed by lycopene beta-cyclase: BWR22_09845.
3. beta-Carotene <=> beta-Cryptoxanthin. beta-Carotene + 2 Reduced ferredoxin + H+ + Oxygen <=> beta-Cryptoxanthin + 2 Oxidized ferredoxin + H2O (R07558, EC 1.14.15.24). Catalysed by beta-carotene 3-hydroxylase: BWR22_09840.
4. beta-Cryptoxanthin <=> Zeaxanthin. beta-Cryptoxanthin + 2 Reduced ferredoxin + H+ + Oxygen <=> Zeaxanthin + 2 Oxidized ferredoxin + H2O (R07559, EC 1.14.15.24). Catalysed by beta-carotene 3-hydroxylase: BWR22_09840.

C10-C20 isoprenoid biosynthesis, bacteria (module M00364, complete in this genome):
1. Dimethylallyl diphosphate + Isopentenyl diphosphate <=> Geranyl diphosphate. Dimethylallyl diphosphate + Isopentenyl diphosphate <=> Diphosphate + Geranyl diphosphate (R01658, EC 2.5.1.1). Catalysed by geranylgeranyl diphosphate synthase, type II: BWR22_02580.
2. Geranyl diphosphate + Isopentenyl diphosphate <=> trans,trans-Farnesyl diphosphate. Geranyl diphosphate + Isopentenyl diphosphate <=> Diphosphate + trans,trans-Farnesyl diphosphate (R02003, EC 2.5.1.10). Catalysed by geranylgeranyl diphosphate synthase, type II: BWR22_02580.
3. trans,trans-Farnesyl diphosphate + Isopentenyl diphosphate <=> Geranylgeranyl diphosphate. trans,trans-Farnesyl diphosphate + Isopentenyl diphosphate <=> Diphosphate + Geranylgeranyl diphosphate (R02061, EC 2.5.1.29). Catalysed by geranylgeranyl diphosphate synthase, type II: BWR22_02580.

Riboflavin biosynthesis, plants and bacteria, GTP => riboflavin/FMN/FAD (module M00125, partly present):
1. GTP <=> 2,5-Diamino-6-(5-phospho-D-ribosylamino)pyrimidin-4(3H)-one. GTP + 4 H2O <=> Formate + 2,5-Diamino-6-(5-phospho-D-ribosylamino)pyrimidin-4(3H)-one + 2 Orthophosphate (R00425, EC 3.5.4.25). Catalysed by 3,4-dihydroxy 2-butanone 4-phosphate synthase / GTP cyclohydrolase II: BWR22_09205.
2. 2,5-Diamino-6-(5-phospho-D-ribosylamino)pyrimidin-4(3H)-one <=> 5-Amino-6-(5'-phosphoribosylamino)uracil. 2,5-Diamino-6-(5-phospho-D-ribosylamino)pyrimidin-4(3H)-one + H2O <=> 5-Amino-6-(5'-phosphoribosylamino)uracil + Ammonia (R03459, EC 3.5.4.26). Catalysed by diaminohydroxyphosphoribosylaminopyrimidine deaminase / 5-amino-6-(5-phosphoribosylamino)uracil reductase: BWR22_10155.
3. 5-Amino-6-(5'-phosphoribosylamino)uracil <=> 5-Amino-6-(5'-phospho-D-ribitylamino)uracil. 5-Amino-6-(5'-phospho-D-ribitylamino)uracil + NADP+ <=> 5-Amino-6-(5'-phosphoribosylamino)uracil + NADPH + H+ (R03458, EC 1.1.1.193). Catalysed by diaminohydroxyphosphoribosylaminopyrimidine deaminase / 5-amino-6-(5-phosphoribosylamino)uracil reductase: BWR22_10155.
4. 5-Amino-6-(5'-phospho-D-ribitylamino)uracil <=> 5-Amino-6-(1-D-ribitylamino)uracil. Reaction R07280. No gene is listed for this step.
5. New starting compound: D-Ribulose 5-phosphate <=> L-3,4-Dihydroxybutan-2-one 4-phosphate. D-Ribulose 5-phosphate <=> L-3,4-Dihydroxybutan-2-one 4-phosphate + Formate (R07281, EC 4.1.99.12). Catalysed by 3,4-dihydroxy 2-butanone 4-phosphate synthase / GTP cyclohydrolase II: BWR22_09205.
6. 5-Amino-6-(1-D-ribitylamino)uracil + L-3,4-Dihydroxybutan-2-one 4-phosphate <=> 6,7-Dimethyl-8-(D-ribityl)lumazine. 5-Amino-6-(1-D-ribitylamino)uracil + L-3,4-Dihydroxybutan-2-one 4-phosphate <=> 6,7-Dimethyl-8-(D-ribityl)lumazine + 2 H2O + Orthophosphate (R04457, EC 2.5.1.78). Catalysed by 6,7-dimethyl-8-ribityllumazine synthase: BWR22_10875.
7. 6,7-Dimethyl-8-(D-ribityl)lumazine <=> Riboflavin. 2 6,7-Dimethyl-8-(D-ribityl)lumazine <=> Riboflavin + 5-Amino-6-(1-D-ribitylamino)uracil (R00066, EC 2.5.1.9). Catalysed by riboflavin synthase: BWR22_01130.
8. Riboflavin <=> FMN. ATP + Riboflavin <=> ADP + FMN (R00549, EC 2.7.1.26). Catalysed by riboflavin kinase / FMN adenylyltransferase: BWR22_02395.
9. FMN <=> FAD. ATP + FMN <=> Diphosphate + FAD (R00161, EC 2.7.7.2). Catalysed by riboflavin kinase / FMN adenylyltransferase: BWR22_02395.

Menaquinone biosynthesis, chorismate (+ polyprenyl-PP) => menaquinol (module M00116, partly present):
1. Chorismate <=> Isochorismate (R01717, EC 5.4.4.2). Catalysed by isochorismate synthase: BWR22_08920.
2. Isochorismate <=> 2-Succinyl-5-enolpyruvyl-6-hydroxy-3-cyclohexene-1-carboxylate. Isochorismate + 2-Oxoglutarate <=> 2-Succinyl-5-enolpyruvyl-6-hydroxy-3-cyclohexene-1-carboxylate + CO2 (R08165, EC 2.2.1.9). Catalysed by 2-succinyl-5-enolpyruvyl-6-hydroxy-3-cyclohexene-1-carboxylate synthase: BWR22_08915.
3. 2-Succinyl-5-enolpyruvyl-6-hydroxy-3-cyclohexene-1-carboxylate <=> (1R,6R)-6-Hydroxy-2-succinylcyclohexa-2,4-diene-1-carboxylate. Reaction R08166. No gene is listed for this step.
4. (1R,6R)-6-Hydroxy-2-succinylcyclohexa-2,4-diene-1-carboxylate <=> 2-Succinylbenzoate. Reaction R04031. No gene is listed for this step.
5. 2-Succinylbenzoate <=> 2-Succinylbenzoyl-CoA. ATP + 2-Succinylbenzoate + CoA <=> AMP + Diphosphate + 2-Succinylbenzoyl-CoA (R04030, EC 6.2.1.26). Catalysed by o-succinylbenzoate---CoA ligase: BWR22_08875.
6. 2-Succinylbenzoyl-CoA <=> 1,4-Dihydroxy-2-naphthoyl-CoA. 2-Succinylbenzoyl-CoA <=> 1,4-Dihydroxy-2-naphthoyl-CoA + H2O (R07263, EC 4.1.3.36). Catalysed by naphthoate synthase: BWR22_08895.
7. 1,4-Dihydroxy-2-naphthoyl-CoA <=> 1,4-Dihydroxy-2-naphthoate. 1,4-Dihydroxy-2-naphthoyl-CoA + H2O <=> 1,4-Dihydroxy-2-naphthoate + CoA (R07262, EC 3.1.2.28). Catalysed by 1,4-dihydroxy-2-naphthoyl-CoA hydrolase: BWR22_08925.
8. 1,4-Dihydroxy-2-naphthoate + all-trans-Polyprenyl diphosphate <=> Demethylmenaquinol. all-trans-Polyprenyl diphosphate + 1,4-Dihydroxy-2-naphthoate <=> Demethylmenaquinol + Diphosphate + CO2 (R10757, EC 2.5.1.74). Catalysed by 1,4-dihydroxy-2-naphthoate polyprenyltransferase: BWR22_08890.
9. Demethylmenaquinol <=> Menaquinol. Demethylmenaquinol + S-Adenosyl-L-methionine <=> Menaquinol + S-Adenosyl-L-homocysteine (R09736, EC 2.1.1.163). Catalysed by demethylmenaquinone methyltransferase / 2-methoxy-6-polyprenyl-1,4-benzoquinol methylase: BWR22_13255.

Siroheme biosynthesis, glutamyl-tRNA => siroheme (module M00846, partly present):
1. L-Glutamyl-tRNA(Glu) <=> (S)-4-Amino-5-oxopentanoate. Reaction R04109 (BWR22_01340), as in step 2 of module M00121.
2. (S)-4-Amino-5-oxopentanoate <=> 5-Aminolevulinate. Reaction R02272 (BWR22_04175), as in step 3 of module M00121.
3. 5-Aminolevulinate <=> Porphobilinogen. Reaction R00036 (BWR22_01300), as in step 4 of module M00121.
4. Porphobilinogen <=> Hydroxymethylbilane. Reaction R00084 (BWR22_01335), as in step 5 of module M00121.
5. Hydroxymethylbilane <=> Uroporphyrinogen III. Reaction R03165 (BWR22_02665), as in step 6 of module M00121.
6. Uroporphyrinogen III <=> Precorrin 2. 2 S-Adenosyl-L-methionine + Uroporphyrinogen III <=> 2 S-Adenosyl-L-homocysteine + Precorrin 2 (R03194, EC 2.1.1.107). Catalysed by uroporphyrin-III C-methyltransferase: BWR22_12535.
7. Precorrin 2 <=> Sirohydrochlorin. Precorrin 2 + NAD+ <=> Sirohydrochlorin + NADH + H+ (R03947, EC 1.3.1.76). Catalysed by precorrin-2 dehydrogenase: BWR22_12530.
8. Sirohydrochlorin <=> Siroheme. Reaction R02864. No gene is listed for this step.

Shikimate pathway, phosphoenolpyruvate + erythrose-4P => chorismate (module M00022, partly present):
1. Phosphoenolpyruvate + D-Erythrose 4-phosphate <=> 2-Dehydro-3-deoxy-D-arabino-heptonate 7-phosphate. Reaction R01826. No gene is listed for this step.
2. 2-Dehydro-3-deoxy-D-arabino-heptonate 7-phosphate <=> 3-Dehydroquinate. 2-Dehydro-3-deoxy-D-arabino-heptonate 7-phosphate <=> 3-Dehydroquinate + Orthophosphate (R03083, EC 4.2.3.4). Catalysed by 3-dehydroquinate synthase: BWR22_08485.
3. 3-Dehydroquinate <=> 3-Dehydroshikimate. 3-Dehydroquinate <=> 3-Dehydroshikimate + H2O (R03084, EC 4.2.1.10). Catalysed by 3-dehydroquinate dehydratase II: BWR22_07175.
4. 3-Dehydroshikimate <=> Shikimate. Reaction R02413. No gene is listed for this step.
5. Shikimate <=> Shikimate 3-phosphate. ATP + Shikimate <=> ADP + Shikimate 3-phosphate (R02412, EC 2.7.1.71). Catalysed by shikimate kinase: BWR22_09810.
6. Shikimate 3-phosphate <=> 5-O-(1-Carboxyvinyl)-3-phosphoshikimate. Phosphoenolpyruvate + Shikimate 3-phosphate <=> Orthophosphate + 5-O-(1-Carboxyvinyl)-3-phosphoshikimate (R03460, EC 2.5.1.19). Catalysed by 3-phosphoshikimate 1-carboxyvinyltransferase: BWR22_12450.
7. 5-O-(1-Carboxyvinyl)-3-phosphoshikimate <=> Chorismate. 5-O-(1-Carboxyvinyl)-3-phosphoshikimate <=> Chorismate + Orthophosphate (R01714, EC 4.2.3.5). Catalysed by chorismate synthase: BWR22_07920.

Glyoxylate cycle (module M00012, partly present):
1. Acetyl-CoA + Oxaloacetate <=> Citrate. Citrate + CoA <=> Acetyl-CoA + H2O + Oxaloacetate (R00351, EC 2.3.3.1). Catalysed by citrate synthase: BWR22_04020.
2. Citrate <=> cis-Aconitate. Citrate <=> cis-Aconitate + H2O (R01325, EC 4.2.1.3). Catalysed by aconitate hydratase: BWR22_09870; aconitate hydratase 2 / 2-methylisocitrate dehydratase: BWR22_09875.
3. cis-Aconitate <=> Isocitrate. Isocitrate <=> cis-Aconitate + H2O (R01900, EC 4.2.1.3). Catalysed by aconitate hydratase: BWR22_09870; aconitate hydratase 2 / 2-methylisocitrate dehydratase: BWR22_09875.
4. Isocitrate <=> Glyoxylate. Reaction R00479. No gene is listed for this step.
5. Acetyl-CoA + Glyoxylate => (S)-Malate. Reaction R00472 or R00473 then R10612. No gene is listed for this step.
6. (S)-Malate <=> Oxaloacetate. (S)-Malate + NAD+ <=> Oxaloacetate + NADH + H+ (R00342, EC 1.1.1.37). Catalysed by malate dehydrogenase: BWR22_04135.

Pantothenate biosynthesis, valine/L-aspartate => pantothenate (module M00119, partly present):
1. L-Valine <=> 3-Methyl-2-oxobutanoic acid. Reaction R01214 (BWR22_03610, BWR22_04865, BWR22_09575), as in step 5 of module M00019.
2. 3-Methyl-2-oxobutanoic acid <=> 2-Dehydropantoate. 5,10-Methylenetetrahydrofolate + 3-Methyl-2-oxobutanoic acid + H2O <=> Tetrahydrofolate + 2-Dehydropantoate (R01226, EC 2.1.2.11). Catalysed by 3-methyl-2-oxobutanoate hydroxymethyltransferase: BWR22_08445.
3. 2-Dehydropantoate <=> (R)-Pantoate. Reaction R02472. No gene is listed for this step.
4. New starting compound: L-Aspartate <=> beta-Alanine. L-Aspartate <=> beta-Alanine + CO2 (R00489, EC 4.1.1.11). Catalysed by aspartate 1-decarboxylase: BWR22_01760.
5. (R)-Pantoate + beta-Alanine <=> Pantothenate. ATP + (R)-Pantoate + beta-Alanine <=> AMP + Diphosphate + Pantothenate (R02473, EC 6.3.2.1). Catalysed by pantoate--beta-alanine ligase: BWR22_01755.

C5 isoprenoid biosynthesis, mevalonate pathway (module M00095, partly present):
1. Acetyl-CoA <=> Acetoacetyl-CoA. 2 Acetyl-CoA <=> CoA + Acetoacetyl-CoA (R00238, EC 2.3.1.16, 2.3.1.9). Catalysed by acetyl-CoA C-acetyltransferase: BWR22_07735; acetyl-CoA acyltransferase: BWR22_05550.
2. Acetoacetyl-CoA + Acetyl-CoA <=> (S)-3-Hydroxy-3-methylglutaryl-CoA. Reaction R01978. No gene is listed for this step.
3. (S)-3-Hydroxy-3-methylglutaryl-CoA <=> (R)-Mevalonate. Reaction R02082. No gene is listed for this step.
4. (R)-Mevalonate <=> (R)-5-Phosphomevalonate. ATP + (R)-Mevalonate <=> ADP + (R)-5-Phosphomevalonate (R02245, EC 2.7.1.36). Catalysed by mevalonate kinase: BWR22_13850.
5. (R)-5-Phosphomevalonate <=> (R)-5-Diphosphomevalonate. Reaction R03245. No gene is listed for this step.
6. (R)-5-Diphosphomevalonate <=> Isopentenyl diphosphate. ATP + (R)-5-Diphosphomevalonate <=> ADP + Orthophosphate + Isopentenyl diphosphate + CO2 (R01121, EC 4.1.1.33). Catalysed by diphosphomevalonate decarboxylase: BWR22_13855.
7. Isopentenyl diphosphate <=> Dimethylallyl diphosphate (R01123, EC 5.3.3.2). Catalysed by isopentenyl-diphosphate Delta-isomerase: BWR22_07505, BWR22_11375.

Ornithine-ammonia cycle (module M00978, partly present):
1. Ammonia <=> L-Glutamine. ATP + L-Glutamate + Ammonia <=> ADP + Orthophosphate + L-Glutamine (R00253, EC 6.3.1.2). Catalysed by glutamine synthetase: BWR22_04700, BWR22_04705.
2. L-Glutamine <=> Carbamoyl phosphate. 2 ATP + L-Glutamine + HCO3- + H2O <=> 2 ADP + Orthophosphate + L-Glutamate + Carbamoyl phosphate (R00575, EC 6.3.5.5). Catalysed by carbamoyl-phosphate synthase large subunit: BWR22_05755; carbamoyl-phosphate synthase small subunit: BWR22_04010.
3. Carbamoyl phosphate <=> L-Citrulline. Reaction R01398. No gene is listed for this step.
4. L-Citrulline <=> N-(L-Arginino)succinate. ATP + L-Citrulline + L-Aspartate <=> AMP + Diphosphate + N-(L-Arginino)succinate (R01954, EC 6.3.4.5). Catalysed by argininosuccinate synthase: BWR22_13630.
5. N-(L-Arginino)succinate <=> L-Arginine. N-(L-Arginino)succinate <=> Fumarate + L-Arginine (R01086, EC 4.3.2.1). Catalysed by argininosuccinate lyase: BWR22_13595.
6. L-Arginine <=> CO2 + Ammonia. Reaction R13308. No gene is listed for this step.

Phenylalanine biosynthesis, chorismate => phenylpyruvate => phenylalanine (module M00024, partly present):
1. Chorismate <=> Prephenate (R01715, EC 5.4.99.5). Catalysed by chorismate mutase: BWR22_12475.
2. Prephenate <=> Phenylpyruvate. Prephenate <=> Phenylpyruvate + H2O + CO2 (R01373, EC 4.2.1.51). Catalysed by prephenate dehydratase: BWR22_12490.
3. Phenylpyruvate <=> L-Phenylalanine. L-Phenylalanine + 2-Oxoglutarate <=> Phenylpyruvate + L-Glutamate (R00694, EC 2.6.1.1, 2.6.1.9). Catalysed by aspartate aminotransferase: BWR22_03730, BWR22_13240; histidinol-phosphate aminotransferase: BWR22_08050.

Trehalose biosynthesis, D-glucose-1P => trehalose (module M00565, partly present):
1. D-Glucose 1-phosphate <=> ADP-glucose. ATP + D-Glucose 1-phosphate <=> Diphosphate + ADP-glucose (R00948, EC 2.7.7.27). Catalysed by glucose-1-phosphate adenylyltransferase: BWR22_11875.
2. ADP-glucose <=> Amylose. ADP-glucose + Amylose <=> ADP + Amylose (R02421, EC 2.4.1.21). Catalysed by starch synthase: BWR22_01750, BWR22_11870.
3. Amylose <=> Starch (R02110, EC 2.4.1.18). Catalysed by 1,4-alpha-glucan branching enzyme: BWR22_11880.
4. Starch <=> Maltodextrin. Reaction R11261. No gene is listed for this step.
5. Maltodextrin <=> 1-alpha-D-[(1->4)-alpha-D-Glucosyl](n-1)-alpha-D-glucopyranoside. Reaction R01824. No gene is listed for this step.
6. 1-alpha-D-[(1->4)-alpha-D-Glucosyl](n-1)-alpha-D-glucopyranoside <=> alpha,alpha-Trehalose. Reaction R11256. No gene is listed for this step.

Lutein biosynthesis, plants, lycopene => lutein (module M01040, partly present):
1. Lycopene <=> delta-Carotene. Reaction R06963. No gene is listed for this step.
2. delta-Carotene <=> alpha-Carotene (R06962, EC 5.5.1.19). Catalysed by lycopene beta-cyclase: BWR22_09845.
3. alpha-Carotene <=> Zeinoxanthin. alpha-Carotene + 2 Reduced ferredoxin + H+ + Oxygen <=> Zeinoxanthin + 2 Oxidized ferredoxin + H2O (R07530, EC 1.14.15.24). Catalysed by beta-carotene 3-hydroxylase: BWR22_09840.
4. Zeinoxanthin <=> Lutein. Reaction R07531. No gene is listed for this step.

Further reactions:
  3-Oxo-OPC8-CoA <=> OPC6-CoA. OPC6-CoA + Acetyl-CoA <=> CoA + 3-Oxo-OPC8-CoA (R07891, EC 2.3.1.16). Catalysed by acetyl-CoA acyltransferase: BWR22_05550.
  3-Oxo-OPC6-CoA <=> OPC4-CoA. OPC4-CoA + Acetyl-CoA <=> CoA + 3-Oxo-OPC6-CoA (R07895, EC 2.3.1.16). Catalysed by acetyl-CoA acyltransferase: BWR22_05550.
  3-Oxo-OPC4-CoA <=> (+)-7-Isojasmonic acid CoA. (+)-7-Isojasmonic acid CoA + Acetyl-CoA <=> CoA + 3-Oxo-OPC4-CoA (R07899, EC 2.3.1.16). Catalysed by acetyl-CoA acyltransferase: BWR22_05550.
  (S)-3-Hydroxy-3-methylglutaryl-CoA <=> (R)-Mevalonate. (R)-Mevalonate + CoA + 2 NAD+ <=> (S)-3-Hydroxy-3-methylglutaryl-CoA + 2 NADH + 2 H+ (R02081, EC 1.1.1.88). Catalysed by hydroxymethylglutaryl-CoA reductase: BWR22_13490.
  Glycine <=> L-Serine. 5,10-Methylenetetrahydrofolate + Glycine + H2O <=> Tetrahydrofolate + L-Serine (R00945, EC 2.1.2.1). Catalysed by glycine hydroxymethyltransferase: glyA (BWR22_06820).
  Glycine <=> Ammonia. Glycine + Tetrahydrofolate + NAD+ <=> 5,10-Methylenetetrahydrofolate + Ammonia + CO2 + NADH + H+ (R01221, EC 1.4.1.27). Catalysed by glycine cleavage system P protein (glycine dehydrogenase): BWR22_03350; dihydrolipoyl dehydrogenase: BWR22_07185, BWR22_09025; glycine cleavage system T protein (aminomethyltransferase): BWR22_06650; glycine cleavage system H protein: BWR22_03090.
  2-Methoxy-6-all-trans-polyprenyl-1,4-benzoquinol <=> 5-Methoxy-2-methyl-3-(all-trans-polyprenyl)benzene-1,4-diol. S-Adenosyl-L-methionine + 2-Methoxy-6-all-trans-polyprenyl-1,4-benzoquinol <=> S-Adenosyl-L-homocysteine + 5-Methoxy-2-methyl-3-(all-trans-polyprenyl)benzene-1,4-diol (R09737, EC 2.1.1.201). Catalysed by demethylmenaquinone methyltransferase / 2-methoxy-6-polyprenyl-1,4-benzoquinol methylase: BWR22_13255.
  D-Fructose 6-phosphate <=> D-Mannose 6-phosphate. D-Mannose 6-phosphate <=> D-Fructose 6-phosphate (R00772, EC 5.3.1.8). Catalysed by mannose-6-phosphate isomerase: BWR22_04495, BWR22_11365.
  D-Mannose 6-phosphate <=> D-Mannose 1-phosphate (R01818, EC 5.4.2.8). Catalysed by phosphomannomutase: BWR22_09610.
  D-Mannose 1-phosphate <=> GDP-mannose. GTP + D-Mannose 1-phosphate <=> Diphosphate + GDP-mannose (R00885, EC 2.7.7.13). Catalysed by mannose-1-phosphate guanylyltransferase: BWR22_05955.
  D-Glyceraldehyde 3-phosphate + Pyruvate <=> 1-Deoxy-D-xylulose 5-phosphate. Pyruvate + D-Glyceraldehyde 3-phosphate <=> 1-Deoxy-D-xylulose 5-phosphate + CO2 (R05636, EC 2.2.1.7). Catalysed by 1-deoxy-D-xylulose-5-phosphate synthase: BWR22_02530.
